EMBL GEMs Pirellula staleyi DSM 6068: 4 hydroxyphenylacetate catabolism
Organism: Pirellula staleyi DSM 6068
6 reactions and 5 genes.
The model file names no subsystems; reactions are grouped by the subsystem or pathway that their identifiers have in BiGG, VMH, KEGG or MetaCyc, so a group may be only a fragment of its pathway.

reaction | equation | compartment | EC | gene rule | PMID
DHPDO: 3 4 dihydroxyphenylacetate 2 3 dioxygenase | O2 + 3-4-Dihydroxyphenylacetate => H+ + 2-Hydroxy-5-carboxymethylmuconate-Semialdehyde | cytosol | 1.13.11.15 | - | -
CMCMSAD: 4 carboxy 2 hydroxymuconate 6 semialdehyde dehydrogenase | H2O + NAD+ + 2-Hydroxy-5-carboxymethylmuconate-Semialdehyde => 2 H+ + NADH + 5-Carboxymethyl-2-hydroxymuconate | cytosol | 1.2.1.60 | WP_012913398.1 | -
CMHMI: 5 carboxymethyl 2 hydroxymuconate delta isomerase | 5-Carboxymethyl-2-hydroxymuconate => 5-Carboxy-2-oxohept-3-enedioate | cytosol | 5.3.3.10 | WP_012910670.1 | -
OPTCCL: 5 carboxy 2 oxohept 3 enedioate decarboxylation | H+ + 5-Carboxy-2-oxohept-3-enedioate => CO2 + 2-Hydroxyhepta-2-4-dienedioate | cytosol | - | WP_012909727.1 | -
2HH24DDH: 2hh24dd hydratase | H2O + 2-Hydroxyhepta-2-4-dienedioate => 4-Hydroxy-2-ketopimelate | cytosol | - | WP_012909760.1 | -
4H2KPILY: 4h2kpi Lyase | 4-Hydroxy-2-ketopimelate => Pyruvate + Succinic semialdehyde | cytosol | 4.1.2.52 | WP_012909746.1 | -